One subsystem of AGORA2 Bacillus thuringiensis serovar kurstaki str T03a001, a genome-scale metabolic model of Bacillus thuringiensis serovar kurstaki str T03a001, version 2.01: 3 reactions and 14 genes.

reaction | equation | compartment | EC | gene rule | PMID
Superoxide Dismutase | 2 H+ + 2 superoxide → Hydrogen peroxide + O2 | cytosol | 1.15.1.1 | (BTHUR0006_RS19565 or BTHUR0006_RS25405) or BTHUR0006_RS07195 or BTHUR0006_RS23210 | -
hydrogen peroxide reductase (thioredoxin) | Hydrogen peroxide + Reduced thioredoxin → 2 H2O + Oxidized thioredoxin | cytosol | 1.11.1.7 | BTHUR0006_RS26975 or BTHUR0006_RS02380 or BTHUR0006_RS06775 or BTHUR0006_RS10635 or BTHUR0006_RS03760 or BTHUR0006_RS21815 or BTHUR0006_RS23660 | -
Hydrogen-Peroxide:Hydrogen-Peroxide Oxidoreductase Ec:1.11.1.6 | 2 Hydrogen peroxide → 2 H2O + O2 | cytosol | 1.11.1.6 | BTHUR0006_RS14080 or BTHUR0006_RS05695 or BTHUR0006_RS04180 | -

Genes: BTHUR0006_RS19565, BTHUR0006_RS25405, BTHUR0006_RS07195, BTHUR0006_RS23210, BTHUR0006_RS26975, BTHUR0006_RS02380, BTHUR0006_RS06775, BTHUR0006_RS10635, BTHUR0006_RS03760, BTHUR0006_RS21815, BTHUR0006_RS23660, BTHUR0006_RS14080, BTHUR0006_RS05695, BTHUR0006_RS04180

Subsystem: ROS detoxification